A KEGG organism pathway
Organism: Cupriavidus sp. KK10 (Prokaryotes > Bacteria > Betaproteobacteria > Cupriavidus)
The steps and any description are KEGG's general ones. This genome's genes are matched to them by orthology.

## Reaction sequence 1
(1) Phosphatidate => CDP-diacylglycerol. CTP + Phosphatidate <=> Diphosphate + CDP-diacylglycerol (R01799, EC 2.7.7.41). Catalysed by phosphatidate cytidylyltransferase: KB879_22490, KB879_22330.
(2) CDP-diacylglycerol => Phosphatidylserine. CDP-diacylglycerol + L-Serine <=> CMP + Phosphatidylserine (R01800, EC 2.7.8.8). Catalysed by CDP-diacylglycerol---serine O-phosphatidyltransferase: pssA (KB879_05170), KB879_10385.
(3) Phosphatidylserine => Phosphatidylethanolamine. Phosphatidylserine <=> Phosphatidylethanolamine + CO2 (R02055, EC 4.1.1.65). Catalysed by phosphatidylserine decarboxylase: KB879_05165.

## Further reactions
- Phosphatidylcholine => Phosphatidate. Phosphatidylcholine + H2O <=> Phosphatidate + Choline (R01310, EC 3.1.4.4). Catalysed by phospholipase D1/2: KB879_09495.
- 1,2-Diacyl-sn-glycerol => Phosphatidate. ATP + 1,2-Diacyl-sn-glycerol <=> ADP + Phosphatidate (R02240, EC 2.7.1.107). Catalysed by diacylglycerol kinase (ATP): KB879_05110.
- Phosphatidylcholine => Choline phosphate + 1,2-Diacyl-sn-glycerol. Phosphatidylcholine + H2O <=> 1,2-Diacyl-sn-glycerol + Choline phosphate (R01312, EC 3.1.4.3). Catalysed by phospholipase C: KB879_25550, KB879_20110, KB879_10110, KB879_10595, KB879_11410.
- sn-Glycero-3-phosphocholine => sn-Glycerol 3-phosphate + Choline. sn-Glycero-3-phosphocholine + H2O <=> Choline + sn-Glycerol 3-phosphate (R01030, EC 3.1.4.46). Catalysed by glycerophosphoryl diester phosphodiesterase: ugpQ (KB879_23535), KB879_02875.
- sn-Glycerol 3-phosphate <=> Glycerone phosphate. sn-Glycerol 3-phosphate + NAD+ <=> Glycerone phosphate + NADH + H+ (R00842, EC 1.1.1.94). Catalysed by glycerol-3-phosphate dehydrogenase (NAD(P)+): KB879_02055.
- 1-Acyl-sn-glycerol 3-phosphate => Phosphatidate. Phosphatidate + CoA <=> 1-Acyl-sn-glycerol 3-phosphate + Acyl-CoA (R02241, EC 2.3.1.51). Catalysed by 1-acyl-sn-glycerol-3-phosphate acyltransferase: KB879_26760, KB879_02975.
- sn-Glycerol 3-phosphate <=> Glycerone phosphate. sn-Glycerol 3-phosphate + NADP+ <=> Glycerone phosphate + NADPH + H+ (R00844, EC 1.1.1.94). Catalysed by glycerol-3-phosphate dehydrogenase (NAD(P)+): KB879_02055.
- sn-Glycerol 3-phosphate <=> Glycerone phosphate. sn-Glycerol 3-phosphate + FAD <=> Glycerone phosphate + FADH2 (R00848, EC 1.1.5.3). Catalysed by glycerol-3-phosphate dehydrogenase: KB879_24315, KB879_10810.
- sn-Glycerol 3-phosphate => 1-Acyl-sn-glycerol 3-phosphate. Acyl phosphate + sn-Glycerol 3-phosphate <=> 1-Acyl-sn-glycerol 3-phosphate + Orthophosphate (R12241, EC 2.3.1.275). Catalysed by acyl phosphate:glycerol-3-phosphate acyltransferase: plsY (KB879_03340).
- Phosphatidylethanolamine => Phosphatidate. Phosphatidylethanolamine + H2O <=> Ethanolamine + Phosphatidate (R02051, EC 3.1.4.4). Catalysed by phospholipase D1/2: KB879_09495.
- Phosphatidylethanolamine => Ethanolamine phosphate + 1,2-Diacyl-sn-glycerol. Phosphatidylethanolamine + H2O <=> 1,2-Diacyl-sn-glycerol + Ethanolamine phosphate (R02052, EC 3.1.4.3). Catalysed by phospholipase C: KB879_25550, KB879_20110, KB879_10110, KB879_10595, KB879_11410.
- Ethanolamine <=> Acetaldehyde. Ethanolamine <=> Acetaldehyde + Ammonia (R00749, EC 4.3.1.7). Catalysed by ethanolamine ammonia-lyase large subunit: KB879_18185; ethanolamine ammonia-lyase small subunit: eutC (KB879_18190).
- sn-Glycero-3-phosphoethanolamine => Ethanolamine + sn-Glycerol 3-phosphate. sn-Glycero-3-phosphoethanolamine + H2O <=> Ethanolamine + sn-Glycerol 3-phosphate (R01470, EC 3.1.4.46). Catalysed by glycerophosphoryl diester phosphodiesterase: ugpQ, KB879_02875.
- CDP-diacylglycerol => Phosphatidate. CDP-diacylglycerol + H2O <=> CMP + Phosphatidate (R01797, EC 3.6.1.26). Catalysed by CDP-diacylglycerol pyrophosphatase: KB879_15935.
- CDP-diacylglycerol => Phosphatidylglycerophosphate. CDP-diacylglycerol + sn-Glycerol 3-phosphate <=> CMP + Phosphatidylglycerophosphate (R01801, EC 2.7.8.5). Catalysed by CDP-diacylglycerol---glycerol-3-phosphate 3-phosphatidyltransferase: pgsA (KB879_24645).
- Phosphatidylglycerophosphate => Phosphatidylglycerol. Phosphatidylglycerophosphate + H2O <=> Phosphatidylglycerol + Orthophosphate (R02029, EC 3.1.3.27). Catalysed by phosphatidylglycerophosphatase A: KB879_28190.
- Phosphatidylglycerol => 1,2-Diacyl-sn-glycerol + 1,2-Diacyl-sn-glycerol. Phosphatidylglycerol + H2O <=> 1,2-Diacyl-sn-glycerol + sn-Glycerol 3-phosphate (R02027, EC 3.1.4.3). Catalysed by phospholipase C: KB879_25550, KB879_20110, KB879_10110, KB879_10595, KB879_11410.
- Phosphatidylglycerol => Cardiolipin. 2 Phosphatidylglycerol <=> Cardiolipin + Glycerol (R07390, EC 2.7.8.-). Catalysed by cardiolipin synthase A/B: clsB (KB879_02660), cls (KB879_11035).
- Phosphatidylglycerol => Cardiolipin. Phosphatidylglycerol + Phosphatidylethanolamine <=> Cardiolipin + Ethanolamine (R11062, EC 2.7.8.-). Catalysed by cardiolipin synthase C: KB879_17265, KB879_10315.

This pathway is Glycerophospholipid metabolism - Cupriavidus sp. KK10.
KEGG pathway cuk00564
Class: Metabolism > Lipid metabolism

## Modules complete in this genome
- Phosphatidylethanolamine (PE) biosynthesis, PA => PS => PE (M00093)
